515619.6.PATRIC.KEGGprot.bhi (csbl/cdifficile_diet_interactions): Tyrosine metabolism
Organism: an organism or community that the file does not name
12 reactions and 4 genes.
The model file names no subsystems; reactions are grouped by the subsystem or pathway that their identifiers have in BiGG, VMH, KEGG or MetaCyc, so a group may be only a fragment of its pathway.
Gene identifiers with a prefix, such as rrs:RoseRS_2594, appear to be sequence matches in KEGG and can belong to other species.

- L-Adrenaline + H2O + O2 => H2O2 + Methanamine + 3,4-Dihydroxymandelaldehyde in the cytosol. Adrenaline Oxidase (EC 1.4.3.4), encoded by rrs:RoseRS_2594.
- 3,4-Dihydroxymandelaldehyde + NADH + H+ <=> 3,4-Dihydroxyphenylethyleneglycol + NAD in the cytosol. 3,4-Dihydroxyphenylglycolaldehyde Reductase (EC 1.1.1.1), encoded by ere:EUBREC_0100 or sgp:SpiGrapes_1472 or rme:Rmet_4943.
- L-Normetanephrine + H2O + O2 => 3-Methoxy-4-hydroxyphenylglycolaldehyde + NH3 + H2O2 in the cytosol. Normetanephrine Oxidase (EC 1.4.3.4), encoded by rrs:RoseRS_2594.
- Dopamine + H2O + O2 => Protocatechuatealdehyde + NH3 + H2O2 in the cytosol. 4-(2-Aminoethyl)-1,2-benzenediol:oxygen (EC 1.4.3.21, 1.4.3.4, 1.4.3.6), encoded by rrs:RoseRS_2594.
- Tyramine + H2O + O2 => 4-Hydroxyphenylacetaldehyde + NH3 + H2O2 in the cytosol. Tyramine:oxygen oxidoreductase(deaminating)(flavin-containing) (EC 1.4.3.21, 1.4.3.4, 1.4.3.6), encoded by rrs:RoseRS_2594.
- L-Metanephrine + H2O + O2 => H2O2 + Methanamine + 3-Methoxy-4-hydroxyphenylglycolaldehyde in the cytosol. Metanephrine Oxidase (EC 1.4.3.4), encoded by rrs:RoseRS_2594.
- 3-Methoxytyramine + H2O + O2 => 3-Methoxy-4-hydroxyphenylacetaldehyde + NH3 + H2O2 in the cytosol. 3-Methoxytyramine:Oxygen Oxidoreductase (Deaminating) (Copper-Containing) (EC 1.4.3.4), encoded by rrs:RoseRS_2594.
- Arterenol + H2O + O2 => NH3 + H2O2 + 3,4-Dihydroxymandelaldehyde in the cytosol. Noradrenaline Oxidase (EC 1.4.3.4), encoded by rrs:RoseRS_2594.
- 2 p-hydroxyphenylpyruvate + O2 => 2 4-Hydroxyphenylacetate + 2 CO2 in the cytosol. 4-Hydroxyphenylpyruvate:oxygen oxidoreductase (decarboxylating) (EC 1.2.3.13), no gene assigned.
- Homogentisate + O2 => 4-Maleylacetoacetate + H+ in the cytosol. Homogentisate:oxygen 1,2-oxidoreductase (decyclizing) (EC 1.13.11.5), no gene assigned.
- 4-Maleylacetoacetate <=> Fumarylacetoacetate in the cytosol. 4-Maleylacetoacetate cis-trans-isomerase (EC 5.2.1.2), no gene assigned.
- Fumarylacetoacetate + H2O => Acetoacetate + H+ + Fumarate in the cytosol. 4-Fumarylacetoacetate Fumarylhydrolase (EC 3.7.1.2), no gene assigned.